Path2Models BMID000000142046: Biosynthesis of ansamycins
Organism: Desulfosporosinus orientis (strain ATCC 19365 / DSM 765 / NCIMB 8382 / VKM B-1628)
1 reaction and 2 genes.
The model assigns no subsystems; reactions are grouped by the KEGG pathway of their KEGG reaction, so a group may be only a fragment of its pathway. Arrows are two-way because the pipeline did not curate directions.

1. sedoheptulose-7-phosphate:D-glyceraldehyde-3-phosphate glycolaldehydetransferase (MNXR60191_i), EC 2.2.1.-, 2.2.1.1
   sedoheptulose 7-phosphate(2-) + 1-deoxy-1-imino-D-erythrose 4-phosphate ⇌ 3-amino-3-deoxy-D-fructose 6-phosphate + D-ribose 5-phosphate  (intracellular)
   Genes: Desor_5491 or Desor_5492